One subsystem of Gut microbiome atlas model msp_0125, a genome-scale metabolic model of Firmicutes bacterium CAG:24 / [Clostridium] sp. 2789STDY5834869 & 2789STDY5834922 (metagenomic species pangenome msp_0125): 10 reactions.
The model file names no subsystems; reactions are grouped by the subsystem or pathway that their identifiers have in BiGG, VMH, KEGG or MetaCyc, so a group may be only a fragment of its pathway.

1. Acetyl-CoA:acetyl-CoA C-acetyltransferase, EC 2.3.1.16, 2.3.1.9
   CoA + Acetoacetyl-CoA -> 2 Acetyl-CoA  (cytosol)

2. Palmitoyl-CoA:oxygen 2-oxidoreductase, EC 1.3.3.6, 1.3.99.3, 1.3.99.13, 1.3.99.-
   FADH2 + (2E)-Hexadecenoyl-CoA -> FAD + Palmitoyl-CoA  (cytosol)

3. (S)-3-Hydroxybutanoyl-CoA hydro-lyase, EC 4.2.1.17
   (S)-3-Hydroxybutyryl-CoA <-> H2O + Crotonyl-CoA  (cytosol)

4. Butanoyl-CoA:oxygen 2-oxidoreductase, EC 1.3.3.6, 1.3.99.2, 1.3.99.3, 1.3.99.-
   Crotonyl-CoA + FADH2 -> FAD + Butyryl-CoA  (cytosol)

5. Octanoyl-CoA:oxygen 2-oxidoreductase, EC 1.3.3.6, 1.3.99.3, 1.3.99.13, 1.3.99.-
   FADH2 + (2E)-Octenoyl-CoA -> FAD + Octanoyl-CoA  (cytosol)

6. Lauroyl-CoA:(acceptor) 2,3-oxidoreductase, EC 1.3.3.6, 1.3.99.3, 1.3.99.13, 1.3.99.-
   FADH2 + (2E)-Dodecenoyl-CoA -> FAD + Lauroyl-CoA  (cytosol)

7. Tetradecanoyl-CoA:(acceptor) 2,3-oxidoreductase, EC 1.3.3.6, 1.3.99.3, 1.3.99.13, 1.3.99.-
   FADH2 + (2E)-Tetradecenoyl-CoA -> FAD + Myristoyl-CoA  (cytosol)

8. Hexanoyl-CoA:(acceptor) 2,3-oxidoreductase, EC 1.3.3.6, 1.3.99.2, 1.3.99.3, 1.3.99.13, 1.3.99.-
   FADH2 + (2E)-Hexenoyl-CoA -> FAD + Hexanoyl-CoA  (cytosol)

9. Decanoyl-CoA:(acceptor) 2,3-oxidoreductase, EC 1.3.3.6, 1.3.99.3, 1.3.99.13, 1.3.99.-
   FADH2 + (2E)-Decenoyl-CoA -> FAD + Decanoyl-CoA  (cytosol)

10. primary_alcohol:NAD+ oxidoreductase, EC 1.1.1.1, 1.1.1.71
   NADH + H+ + RCHO -> NAD + 1-Alcohol  (cytosol)

Subsystem: Fatty Acid Degradation